Terpenoid backbone biosynthesis in Escherichia coli KTE47
Subsystem of AGORA2 Escherichia coli KTE47, a genome-scale metabolic model of Escherichia coli KTE47, version 2.01. It holds 20 reactions and 17 genes.

1. 1-deoxy-D-xylulose 5-phosphate synthase, EC 4.1.3.37
   Glyceraldehyde 3-phosphate + proton + Pyruvate => Carbon dioxide + 1-deoxy-D-xylulose 5-phosphate  (cytosol)
   Genes: 1182654.3.832.peg

2. 1-deoxy-D-xylulose reductoisomerase, reversible, EC 1.1.1.267
   1-deoxy-D-xylulose 5-phosphate + proton + Nicotinamide adenine dinucleotide phosphate - reduced <=> 2-C-methyl-D-erythritol 4-phosphate + Nicotinamide adenine dinucleotide phosphate  (cytosol)
   Genes: A1S3_RS20235 or WP_000811920.1

3. 2-C-methyl-D-erythritol 4-phosphate cytidylyltransferase, EC 2.7.7.60
   2-C-methyl-D-erythritol 4-phosphate + CTP + proton => 4-(cytidine 5-diphospho)-2-C-methyl-D-erythritol + Diphosphate  (cytosol)
   Genes: A1S3_RS07225 or WP_001553354.1

4. 4-(cytidine 5-diphospho)-2-C-methyl-D-erythritol kinase, EC 2.7.1.148
   4-(cytidine 5-diphospho)-2-C-methyl-D-erythritol + ATP => 2-phospho-4-(cytidine 5-diphospho)-2-C-methyl-D-erythritol + ADP + proton  (cytosol)
   Genes: A1S3_RS14485

5. 2-C-methyl-D-erythritol 2,4-cyclodiphosphate synthase, EC 4.6.1.12
   2-phospho-4-(cytidine 5-diphospho)-2-C-methyl-D-erythritol => 2-C-methyl-D-erythritol 2,4-cyclodiphosphate + CMP  (cytosol)
   Genes: WP_001219237.1 or A1S3_RS07230

6. 2C-methyl-D-erythritol 2,4 cyclodiphosphate dehydratase, EC 1.17.7.1
   2-C-methyl-D-erythritol 2,4-cyclodiphosphate + Nicotinamide adenine dinucleotide - reduced => 1-hydroxy-2-methyl-2-(E)-butenyl 4-diphosphate + Water + Nicotinamide adenine dinucleotide  (cytosol)
   Genes: A1S3_RS08340

7. 1-hydroxy-2-methyl-2-(E)-butenyl 4-diphosphate reductase (dmpp), EC 1.17.1.2
   1-hydroxy-2-methyl-2-(E)-butenyl 4-diphosphate + proton + Nicotinamide adenine dinucleotide - reduced => Dimethylallyl diphosphate + Water + Nicotinamide adenine dinucleotide  (cytosol)
   Genes: WP_001166403.1 or A1S3_RS20930

8. Dimethylallyl-diphosphate:aspulvinone-E dimethylallyltransferase
   Aspulvinone E + 2 Dimethylallyl diphosphate <=> Aspulvinone H + 2 Diphosphate  (cytosol)
   Genes: A1S3_RS19870

9. 4-hydroxy-3-methylbut-2-enyl diphosphate reductase (NADP), reversible, EC 1.17.1.2
   1-hydroxy-2-methyl-2-(E)-butenyl 4-diphosphate + proton + Nicotinamide adenine dinucleotide phosphate - reduced <=> Dimethylallyl diphosphate + Water + Nicotinamide adenine dinucleotide phosphate  (cytosol)
   Genes: A1S3_RS20930 or WP_001166403.1

10. dimethylallyl-diphosphate:leachianone-G 2-dimethylallyltransferase
   Dimethylallyl diphosphate + Leachianone G <=> Diphosphate + Sophoraflavanone G  (cytosol)
   Genes: A1S3_RS22245

11. dimethylallyl-diphosphate:naringenin 8-dimethylallyltransferase
   Dimethylallyl diphosphate + Naringenin <=> Flavaprenin + Diphosphate  (cytosol)
   Genes: A1S3_RS00430 or WP_001305044.1

12. 1-hydroxy-2-methyl-2-(E)-butenyl 4-diphosphate reductase (ipdp), EC 1.17.1.2
   1-hydroxy-2-methyl-2-(E)-butenyl 4-diphosphate + proton + Nicotinamide adenine dinucleotide - reduced => Water + Isopentenyl diphosphate + Nicotinamide adenine dinucleotide  (cytosol)
   Genes: A1S3_RS20930 or WP_001166403.1

13. geranylgeranyltranstransferase, EC 2.5.1.81
   2-trans,6-trans,10-trans-geranylgeranyl diphosphate(3-) + Isopentenyl diphosphate => all-trans-Pentaprenyl diphosphate + Diphosphate  (cytosol)
   Genes: A1S3_RS04870

14. trans-pentaprenyltranstransferase, EC 2.5.1.90
   Isopentenyl diphosphate + all-trans-Pentaprenyl diphosphate => all-trans-Hexaprenyl diphosphate + Diphosphate  (cytosol)
   Genes: A1S3_RS04870

15. trans-hexaprenyltranstransferase, EC 2.5.1.30
   all-trans-Hexaprenyl diphosphate + Isopentenyl diphosphate => all-trans-Heptaprenyl diphosphate + Diphosphate  (cytosol)
   Genes: A1S3_RS04870

16. all-trans-Heptaprenyltransferase, EC 2.5.1.90
   all-trans-Heptaprenyl diphosphate + Isopentenyl diphosphate => all-trans-Octaprenyl diphosphate + Diphosphate  (cytosol)
   Genes: A1S3_RS04870

17. prenyl transferase, EC 2.5.1.30
   Farnesyl diphosphate + 4 Isopentenyl diphosphate => all-trans-Heptaprenyl diphosphate + 4 Diphosphate  (cytosol)

18. isopentenyl-diphosphateNAD(P)+ oxidoreductase, EC 1.17.1.2
   1-hydroxy-2-methyl-2-(E)-butenyl 4-diphosphate + proton + Nicotinamide adenine dinucleotide phosphate - reduced => Water + Isopentenyl diphosphate + Nicotinamide adenine dinucleotide phosphate  (cytosol)
   Genes: A1S3_RS20930 or WP_001166403.1

19. S-prenyl-L-cysteine:oxygen oxidoreductase
   Water + O2 + Prenyl-L-cysteine => L-cysteine + Hydrogen peroxide + Prenal  (cytosol)
   Genes: WP_001552278.1

20. solanesyl-diphosphate:4-hydroxybenzoate nonaprenyltransferase
   4-hydroxybenzoate + all-trans-Nonaprenyl diphosphate; solanesyl diphosphate <=> Nonaprenyl-4-hydroxybenzoate + Diphosphate  (cytosol)
   Genes: A1S3_RS19870